One subsystem of BiGGr 562_48222, a genome-scale metabolic model of Escherichia coli (genome 562.48222): 29 reactions and 10 genes.
The model file names no subsystems; reactions are grouped by the subsystem or pathway that their identifiers have in BiGG, VMH, KEGG or MetaCyc, so a group may be only a fragment of its pathway.

1. 3-cis-2-trans-enoyl-CoA isomerase, EC 5.3.3.8
   oleoyl-CoA(4-) ⇌ trans-2-octadecenoyl-CoA(4-)  (cytosol)
   Genes: KNGDIPHN_04651

2. 3-hydroxyacyl-CoA dehydratase (3-hydroxyoctadecanoyl-CoA), EC 4.2.1.134, 4.2.1.17
   (3S)-3-hydroxyoctadecanoyl-CoA(4-) ⇌ H2O + trans-2-octadecenoyl-CoA(4-)  (cytosol)
   Genes: KNGDIPHN_01437 or KNGDIPHN_04651
   Rhea 78603

3. 3-cis-2-trans-enoyl-CoA isomerase, EC 5.3.3.8
   (9Z)-myristoleoyl-CoA(4-) ⇌ trans-tetradec-2-enoyl-CoA(4-)  (cytosol)
   Genes: KNGDIPHN_04651

4. 3-hydroxyacyl-CoA dehydratase (3-hydroxytetradecanoyl-CoA), EC 4.2.1.17, 4.2.1.74
   (S)-3-hydroxytetradecanoyl-CoA(4-) ⇌ H2O + trans-tetradec-2-enoyl-CoA(4-)  (cytosol)
   Genes: KNGDIPHN_01437 or KNGDIPHN_04651
   Rhea 31171

5. 3-cis-2-trans-enoyl-CoA isomerase, EC 5.3.3.8
   palmitoleoyl-CoA(4-) ⇌ (E)-hexadec-2-enoyl-CoA(4-)  (cytosol)
   Genes: KNGDIPHN_04651
   Rhea 28771

6. 3-hydroxyacyl-CoA dehydratase (3-hydroxyhexadecanoyl-CoA), EC 4.2.1.17, 4.2.1.74
   (S)-3-hydroxypalmitoyl-CoA(4-) ⇌ H2O + (E)-hexadec-2-enoyl-CoA(4-)  (cytosol)
   Genes: KNGDIPHN_01437 or KNGDIPHN_04651
   Rhea 31163

7. 3-hydroxyacyl-CoA dehydratase (3-hydroxydecanoyl-CoA), EC 4.2.1.17, 4.2.1.74
   (S)-3-hydroxydecanoyl-CoA(4-) ⇌ trans-dec-2-enoyl-CoA(4-) + H2O  (cytosol)
   Genes: KNGDIPHN_01437 or KNGDIPHN_04651
   Rhea 31191

8. acetyl-CoA carboxylase, EC 6.4.1.2
   acetyl-CoA(4-) + ATP(4-) + hydrogencarbonate → ADP(3-) + hydron + malonyl-CoA(5-) + phosphate  (cytosol)
   Genes: KNGDIPHN_01461 and KNGDIPHN_00472 and KNGDIPHN_00471 and KNGDIPHN_03797
   Rhea 11308

9. 3-hydroxyacyl-CoA dehydrogenase (3-oxotetradecanoyl-CoA), EC 1.1.1.211, 1.1.1.35
   3-oxotetradecanoyl-CoA(4-) + hydron + NADH(2-) ⇌ (S)-3-hydroxytetradecanoyl-CoA(4-) + NAD(1-)  (cytosol)
   Genes: KNGDIPHN_04651 or KNGDIPHN_01437
   Rhea 31167

10. 3-hydroxyacyl-CoA dehydrogenase (3-oxodecanoyl-CoA), EC 1.1.1.211, 1.1.1.35
   3-oxodecanoyl-CoA(4-) + hydron + NADH(2-) ⇌ (S)-3-hydroxydecanoyl-CoA(4-) + NAD(1-)  (cytosol)
   Genes: KNGDIPHN_04651 or KNGDIPHN_01437
   Rhea 31187

11. 3-hydroxyacyl-CoA dehydrogenase (3-oxododecanoyl-CoA), EC 1.1.1.211, 1.1.1.35
   3-oxolauroyl-CoA(4-) + hydron + NADH(2-) ⇌ (S)-3-hydroxylauroyl-CoA(4-) + NAD(1-)  (cytosol)
   Genes: KNGDIPHN_04651 or KNGDIPHN_01437
   Rhea 31179

12. 3-hydroxyacyl-CoA dehydratase (3-hydroxydodecanoyl-CoA), EC 4.2.1.17, 4.2.1.74
   (S)-3-hydroxylauroyl-CoA(4-) ⇌ trans-dodec-2-enoyl-CoA(4-) + H2O  (cytosol)
   Genes: KNGDIPHN_01437 or KNGDIPHN_04651
   Rhea 31075

13. 3-hydroxyacyl-CoA dehydrogenase (3-oxohexadecanoyl-CoA), EC 1.1.1.211, 1.1.1.35
   3-oxopalmitoyl-CoA(4-) + hydron + NADH(2-) ⇌ (S)-3-hydroxypalmitoyl-CoA(4-) + NAD(1-)  (cytosol)
   Genes: KNGDIPHN_01437 or KNGDIPHN_04651
   Rhea 31159

14. 3-hydroxyacyl-CoA dehydrogenase (acetoacetyl-CoA), EC 1.1.1.35
   acetoacetyl-CoA(4-) + hydron + NADH(2-) ⇌ (S)-3-hydroxybutanoyl-CoA(4-) + NAD(1-)  (cytosol)
   Genes: KNGDIPHN_04651 or KNGDIPHN_01437
   Rhea 30799

15. 3-hydroxyacyl-CoA dehydratase (3-hydroxybutanoyl-CoA), EC 4.2.1.150, 4.2.1.17, 4.2.1.55
   (S)-3-hydroxybutanoyl-CoA(4-) ⇌ crotonoyl-CoA(4-) + H2O  (cytosol)
   Genes: KNGDIPHN_01437 or KNGDIPHN_04651
   Rhea 26558

16. 3-hydroxyacyl-CoA dehydrogenase (3-oxohexanoyl-CoA), EC 1.1.1.211, 1.1.1.35
   3-oxohexanoyl-CoA(4-) + hydron + NADH(2-) ⇌ (S)-3-hydroxyhexanoyl-CoA(4-) + NAD(1-)  (cytosol)
   Genes: KNGDIPHN_04651 or KNGDIPHN_01437
   Rhea 31143

17. 3-hydroxyacyl-CoA dehydratase (3-hydroxyhexanoyl-CoA), EC 4.2.1.17, 4.2.1.74
   (S)-3-hydroxyhexanoyl-CoA(4-) ⇌ H2O + trans-hex-2-enoyl-CoA(4-)  (cytosol)
   Genes: KNGDIPHN_01437 or KNGDIPHN_04651
   Rhea 30547

18. 3-hydroxyacyl-CoA dehydrogenase (3-oxooctanoyl-CoA), EC 1.1.1.211, 1.1.1.35
   3-oxooctanoyl-CoA(4-) + hydron + NADH(2-) ⇌ (S)-3-hydroxyoctanoyl-CoA(4-) + NAD(1-)  (cytosol)
   Genes: KNGDIPHN_04651 or KNGDIPHN_01437
   Rhea 31195

19. 3-hydroxyacyl-CoA dehydratase (3-hydroxyoctanoyl-CoA), EC 4.2.1.17, 4.2.1.74
   (S)-3-hydroxyoctanoyl-CoA(4-) ⇌ H2O + trans-oct-2-enoyl-CoA(4-)  (cytosol)
   Genes: KNGDIPHN_01437 or KNGDIPHN_04651
   Rhea 31199

20. 3-hydroxyacyl-CoA dehydrogenase (3-oxooctadecanoyl-CoA), peroxisomal, EC 1.1.1.35
   3-oxooctadecanoyl-CoA(4-) + hydron + NADH(2-) ⇌ (3S)-3-hydroxyoctadecanoyl-CoA(4-) + NAD(1-)  (cytosol)
   Genes: KNGDIPHN_04651 or KNGDIPHN_01437
   Rhea 78739

21. acetyl-CoA C-acyltransferase (tetradecanoyl-CoA) (r)
   acetyl-CoA(4-) + myristoyl-CoA(4-) ⇌ 3-oxopalmitoyl-CoA(4-) + coenzyme A(4-)  (cytosol)
   Genes: KNGDIPHN_01436 or KNGDIPHN_04652
   Rhea 18161

22. acetyl-CoA C-acyltransferase (butanoyl-CoA) (r), EC 2.3.1.16, 2.3.1.9
   acetyl-CoA(4-) + butyryl-CoA(4-) ⇌ 3-oxohexanoyl-CoA(4-) + coenzyme A(4-)  (cytosol)
   Genes: KNGDIPHN_01436 or KNGDIPHN_04652
   Rhea 31111

23. acetyl-CoA C-acyltransferase (hexanoyl-CoA) (r), EC 2.3.1.9
   acetyl-CoA(4-) + hexanoyl-CoA(4-) ⇌ 3-oxooctanoyl-CoA(4-) + coenzyme A(4-)  (cytosol)
   Genes: KNGDIPHN_01436 or KNGDIPHN_04652
   Rhea 31203

24. acetyl-CoA C-acyltransferase (octanoyl-CoA) (r), EC 2.3.1.16, 2.3.1.9
   acetyl-CoA(4-) + octanoyl-CoA(4-) ⇌ 3-oxodecanoyl-CoA(4-) + coenzyme A(4-)  (cytosol)
   Genes: KNGDIPHN_01436 or KNGDIPHN_04652
   Rhea 31087

25. acetyl-CoA C-acyltransferase (decanoyl-CoA) (r), EC 2.3.1.9
   acetyl-CoA(4-) + decanoyl-CoA(4-) ⇌ 3-oxolauroyl-CoA(4-) + coenzyme A(4-)  (cytosol)
   Genes: KNGDIPHN_04652 or KNGDIPHN_01436
   Rhea 31183

26. acetyl-CoA C-acyltransferase (dodecanoyl-CoA) (r)
   acetyl-CoA(4-) + lauroyl-CoA(4-) ⇌ 3-oxotetradecanoyl-CoA(4-) + coenzyme A(4-)  (cytosol)
   Genes: KNGDIPHN_01436 or KNGDIPHN_04652
   Rhea 31091

27. acetyl-CoA C-acetyltransferase, EC 2.3.1.9
   2 acetyl-CoA(4-) ⇌ acetoacetyl-CoA(4-) + coenzyme A(4-)  (cytosol)
   Genes: KNGDIPHN_01549 or KNGDIPHN_01436 or KNGDIPHN_04652
   Rhea 21036

28. acetyl-CoA acyltransferase (hexadecanoyl-CoA), (r)
   3-oxooctadecanoyl-CoA(4-) + coenzyme A(4-) ⇌ acetyl-CoA(4-) + palmitoyl-CoA(4-)  (cytosol)
   Genes: KNGDIPHN_01436 or KNGDIPHN_04652
   Rhea 35279

29. acetyl-CoA:oxalate CoA-transferase
   acetyl-CoA(4-) + oxalate(2-) ⇌ acetate + oxalyl-CoA(5-)  (cytosol)
   Genes: KNGDIPHN_01412
   Rhea 37883

Subsystem: Membrane Lipid Metabolism